Microbial metabolism in diverse environments - Desulfobulbus oligotrophicus
KEGG pathway dog01120
Organism: Desulfobulbus oligotrophicus (Prokaryotes > Bacteria > Thermodesulfobacteriota > Desulfobulbus)
Genes are placed on KEGG's reference pathway by orthology. The organism may not use every step.
Class: Pathway map

Pentose phosphate pathway, oxidative phase, glucose-6P => ribulose-5P (module M00006, complete in this genome)
1. beta-D-Glucose 6-phosphate <=> D-Glucono-1,5-lactone 6-phosphate. beta-D-Glucose 6-phosphate + NADP+ <=> D-Glucono-1,5-lactone 6-phosphate + NADPH + H+ (R02736, EC 1.1.1.363, 1.1.1.49). Catalysed by glucose-6-phosphate 1-dehydrogenase: zwf (HP555_00945). Alternatively: beta-D-Glucose 6-phosphate + NAD+ <=> D-Glucono-1,5-lactone 6-phosphate + NADH + H+ (R10907, EC 1.1.1.363). Catalysed by glucose-6-phosphate 1-dehydrogenase: zwf.
2. D-Glucono-1,5-lactone 6-phosphate <=> 6-Phospho-D-gluconate. D-Glucono-1,5-lactone 6-phosphate + H2O <=> 6-Phospho-D-gluconate (R02035, EC 3.1.1.31). Catalysed by 6-phosphogluconolactonase: pgl (HP555_00950).
3. 6-Phospho-D-gluconate <=> D-Ribulose 5-phosphate. 6-Phospho-D-gluconate + NADP+ <=> D-Ribulose 5-phosphate + CO2 + NADPH + H+ (R01528, EC 1.1.1.44). Catalysed by 6-phosphogluconate dehydrogenase: gnd (HP555_00940). Alternatively: 6-Phospho-D-gluconate + NAD+ <=> D-Ribulose 5-phosphate + CO2 + NADH + H+ (R10221, EC 1.1.1.343). Catalysed by 6-phosphogluconate dehydrogenase: gnd.

Dissimilatory sulfate reduction, sulfate => H2S (module M00596, complete in this genome)
1. Sulfate <=> Adenylyl sulfate. ATP + Sulfate <=> Diphosphate + Adenylyl sulfate (R00529, EC 2.7.7.4). Catalysed by bifunctional enzyme CysN/CysC: cysC (HP555_11740); sulfate adenylyltransferase: sat (HP555_08575).
2. Adenylyl sulfate <=> Sulfite. AMP + Sulfite + FAD <=> Adenylyl sulfate + FADH2 (R08553, EC 1.8.99.2). Catalysed by adenylylsulfate reductase, subunit A: HP555_07440; adenylylsulfate reductase, subunit B: aprB (HP555_07435).
3. Sulfite <=> Protein-trisulfide. Protein-trisulfide + NAD+ + 3 H2O <=> Protein dithiol + Sulfite + NADH + H+ (R00861, EC 1.8.1.22). Catalysed by dissimilatory sulfite reductase alpha subunit: dsrA (HP555_06390); dissimilatory sulfite reductase beta subunit: dsrB (HP555_06395).
4. Protein-trisulfide <=> Hydrogen sulfide. Hydrogen sulfide + Protein dithiol + 2 p-Benzoquinone <=> Protein-trisulfide + 2 Hydroquinone (R13227, EC 1.8.5.10). Catalysed by [DsrC]-trisulfide reductase subunit M: dsrM (HP555_05125); [DsrC]-trisulfide reductase subunit K: HP555_05130; [DsrC]-trisulfide reductase subunit O: HP555_05140; [DsrC]-trisulfide reductase subunit P: nrfD (HP555_05145).

Phosphate acetyltransferase-acetate kinase pathway, acetyl-CoA => acetate (module M00579, complete in this genome)
1. Acetyl-CoA <=> Acetyl phosphate. Acetyl-CoA + Orthophosphate <=> CoA + Acetyl phosphate (R00230, EC 2.3.1.8). Catalysed by phosphate acetyltransferase: pta (HP555_00795), pta (HP555_04435).
2. Acetyl phosphate <=> Acetate. ATP + Acetate <=> ADP + Acetyl phosphate (R00315, EC 2.7.2.1). Catalysed by acetate kinase: HP555_00790.

CAM (Crassulacean acid metabolism), light (module M00169, complete in this genome)
1. (S)-Malate <=> Pyruvate + CO2. (S)-Malate + NADP+ <=> Pyruvate + CO2 + NADPH + H+ (R00216, EC 1.1.1.40). Catalysed by malate dehydrogenase (oxaloacetate-decarboxylating)(NADP+): HP555_10365.
2. Pyruvate <=> Phosphoenolpyruvate. ATP + Pyruvate + Orthophosphate <=> AMP + Phosphoenolpyruvate + Diphosphate (R00206, EC 2.7.9.1). Catalysed by pyruvate, orthophosphate dikinase: HP555_05565.

Reductive citrate cycle (Arnon-Buchanan cycle) (module M00173, partly present)
1. Acetyl-CoA <=> Pyruvate. 2 Reduced ferredoxin + Acetyl-CoA + CO2 + 2 H+ <=> 2 Oxidized ferredoxin + Pyruvate + CoA (R01196, EC 1.2.7.1, 1.2.7.11). Catalysed by 2-oxoglutarate/2-oxoacid ferredoxin oxidoreductase subunit alpha: HP555_01025, HP555_08855; 2-oxoglutarate/2-oxoacid ferredoxin oxidoreductase subunit beta: HP555_01020, HP555_08860; pyruvate-ferredoxin/flavodoxin oxidoreductase: nifJ (HP555_00480). Alternatively: Pyruvate + CoA + Oxidized flavodoxin <=> Acetyl-CoA + CO2 + Reduced flavodoxin (R10866, EC 1.2.8.1). Catalysed by pyruvate-ferredoxin/flavodoxin oxidoreductase: nifJ.
2. Pyruvate <=> Phosphoenolpyruvate. ATP + Pyruvate + H2O <=> AMP + Phosphoenolpyruvate + Orthophosphate (R00199, EC 2.7.9.2). Catalysed by pyruvate, water dikinase: HP555_02550, HP555_02560, ppsA (HP555_05295), HP555_12060. Alternatively: Reaction R00206 (HP555_05565), as in step 2 of module M00169.
3. Phosphoenolpyruvate <=> Oxaloacetate. Reaction R00345. No gene is listed for this step.
* Alternative to steps 2-3: Pyruvate <=> Oxaloacetate. ATP + Pyruvate + HCO3- <=> ADP + Orthophosphate + Oxaloacetate (R00344, EC 6.4.1.1). Catalysed by pyruvate carboxylase subunit B: HP555_13805.
4. Oxaloacetate <=> (S)-Malate. (S)-Malate + NAD+ <=> Oxaloacetate + NADH + H+ (R00342, EC 1.1.1.37). Catalysed by malate dehydrogenase: HP555_06810.
5. (S)-Malate <=> Fumarate. (S)-Malate <=> Fumarate + H2O (R01082, EC 4.2.1.2). Catalysed by fumarate hydratase, class I: HP555_03695; fumarate hydratase, class II: fumC (HP555_03550).
6. Fumarate <=> Succinate. Quinone + Succinate <=> Hydroquinone + Fumarate (R02164, EC 1.3.5.1). Catalysed by succinate dehydrogenase flavoprotein subunit: HP555_13765; succinate dehydrogenase iron-sulfur subunit: HP555_13770; succinate dehydrogenase cytochrome b subunit: HP555_13760.
7. Succinate <=> Succinyl-CoA. ATP + Succinate + CoA <=> ADP + Orthophosphate + Succinyl-CoA (R00405, EC 6.2.1.5). Catalysed by succinyl-CoA synthetase alpha subunit: sucD (HP555_13820); succinyl-CoA synthetase beta subunit: sucC (HP555_13825).
8. Succinyl-CoA <=> 2-Oxoglutarate. 2 Reduced ferredoxin + Succinyl-CoA + CO2 + 2 H+ <=> 2 Oxidized ferredoxin + 2-Oxoglutarate + CoA (R01197, EC 1.2.7.11, 1.2.7.3). Catalysed by 2-oxoglutarate/2-oxoacid ferredoxin oxidoreductase subunit alpha: HP555_01025, HP555_08855; 2-oxoglutarate/2-oxoacid ferredoxin oxidoreductase subunit beta: HP555_01020, HP555_08860; 2-oxoglutarate ferredoxin oxidoreductase subunit delta: HP555_08850; 2-oxoglutarate ferredoxin oxidoreductase subunit gamma: HP555_08865.
9. 2-Oxoglutarate <=> Isocitrate. Isocitrate + NADP+ <=> 2-Oxoglutarate + CO2 + NADPH + H+ (R00267, EC 1.1.1.42). Catalysed by isocitrate dehydrogenase: icd (HP555_04505).
10. Isocitrate <=> cis-Aconitate. Isocitrate <=> cis-Aconitate + H2O (R01900, EC 4.2.1.3). Catalysed by aconitate hydratase 2 / 2-methylisocitrate dehydratase: HP555_05180; aconitate hydratase A / 2-methylisocitrate dehydratase: acnA (HP555_05035).
11. cis-Aconitate <=> Citrate. Citrate <=> cis-Aconitate + H2O (R01325, EC 4.2.1.3). Catalysed by aconitate hydratase 2 / 2-methylisocitrate dehydratase: HP555_05180; aconitate hydratase A / 2-methylisocitrate dehydratase: acnA.
12. Citrate <=> (3S)-Citryl-CoA. Reaction R01322. No gene is listed for this step.
13. (3S)-Citryl-CoA <=> Oxaloacetate + Acetyl-CoA. Reaction R00354. No gene is listed for this step.

Pentose phosphate pathway (Pentose phosphate cycle) (module M00004, partly present)
1. beta-D-Glucose 6-phosphate <=> D-Glucono-1,5-lactone 6-phosphate. Reaction R02736 (zwf), as in step 1 of module M00006. Alternatively: Reaction R10907 (zwf), as in step 1 of module M00006.
2. D-Glucono-1,5-lactone 6-phosphate <=> 6-Phospho-D-gluconate. Reaction R02035 (pgl), as in step 2 of module M00006.
3. 6-Phospho-D-gluconate <=> D-Ribulose 5-phosphate. Reaction R01528 (gnd), as in step 3 of module M00006. Alternatively: Reaction R10221 (gnd), as in step 3 of module M00006.
4. D-Ribulose 5-phosphate <=> D-Xylulose 5-phosphate (R01529, EC 5.1.3.1). Catalysed by ribulose-phosphate 3-epimerase: HP555_06380.
5. From the product of step 3: D-Ribulose 5-phosphate <=> D-Ribose 5-phosphate. D-Ribose 5-phosphate <=> D-Ribulose 5-phosphate (R01056, EC 5.3.1.6). Catalysed by ribose 5-phosphate isomerase B: rpiB (HP555_11940).
6. D-Ribose 5-phosphate + D-Xylulose 5-phosphate <=> Sedoheptulose 7-phosphate + D-Glyceraldehyde 3-phosphate. Reaction R01641. No gene is listed for this step.
7. Sedoheptulose 7-phosphate + D-Glyceraldehyde 3-phosphate <=> D-Erythrose 4-phosphate + D-Fructose 6-phosphate (R08575, EC 2.2.1.2). Catalysed by transaldolase: fsa (HP555_02625).
8. D-Erythrose 4-phosphate + D-Xylulose 5-phosphate <=> D-Fructose 6-phosphate + D-Glyceraldehyde 3-phosphate. Reaction R01067. No gene is listed for this step.
9. D-Fructose 6-phosphate <=> alpha-D-Glucose 6-phosphate. alpha-D-Glucose 6-phosphate <=> D-Fructose 6-phosphate (R13199, EC 5.3.1.9). Catalysed by glucose-6-phosphate isomerase: HP555_06385.
10. alpha-D-Glucose 6-phosphate <=> beta-D-Glucose 6-phosphate (R02739, EC 5.3.1.9). Catalysed by glucose-6-phosphate isomerase: HP555_06385.

Reductive pentose phosphate cycle (Calvin cycle) (module M00165, partly present)
1. CO2 + D-Ribulose 1,5-bisphosphate <=> 3-Phospho-D-glycerate. Reaction R00024. No gene is listed for this step.
2. 3-Phospho-D-glycerate <=> 3-Phospho-D-glyceroyl phosphate. ATP + 3-Phospho-D-glycerate <=> ADP + 3-Phospho-D-glyceroyl phosphate (R01512, EC 2.7.2.3). Catalysed by phosphoglycerate kinase: HP555_01395.
3. 3-Phospho-D-glyceroyl phosphate <=> D-Glyceraldehyde 3-phosphate. D-Glyceraldehyde 3-phosphate + Orthophosphate + NAD+ <=> 3-Phospho-D-glyceroyl phosphate + NADH + H+ (R01061, EC 1.2.1.12). Catalysed by glyceraldehyde 3-phosphate dehydrogenase (phosphorylating): HP555_01385, gap (HP555_06570).
4. D-Glyceraldehyde 3-phosphate <=> Glycerone phosphate (R01015, EC 5.3.1.1). Catalysed by triosephosphate isomerase (TIM): HP555_01400, HP555_02030.
5. D-Glyceraldehyde 3-phosphate + Glycerone phosphate <=> D-Fructose 1,6-bisphosphate. D-Fructose 1,6-bisphosphate <=> Glycerone phosphate + D-Glyceraldehyde 3-phosphate (R01068, EC 4.1.2.13). Catalysed by fructose-bisphosphate aldolase, class II: HP555_00055.
6. D-Fructose 1,6-bisphosphate <=> D-Fructose 6-phosphate. D-Fructose 1,6-bisphosphate + H2O <=> D-Fructose 6-phosphate + Orthophosphate (R00762, EC 3.1.3.11). Catalysed by fructose-1,6-bisphosphatase I: fbp (HP555_12560).
7. D-Fructose 6-phosphate + D-Glyceraldehyde 3-phosphate <=> D-Erythrose 4-phosphate + D-Xylulose 5-phosphate. Reaction R01067. No gene is listed for this step.
8. D-Erythrose 4-phosphate + Glycerone phosphate <=> Sedoheptulose 1,7-bisphosphate. Sedoheptulose 1,7-bisphosphate <=> Glycerone phosphate + D-Erythrose 4-phosphate (R01829, EC 4.1.2.13). Catalysed by fructose-bisphosphate aldolase, class II: HP555_00055.
9. From the product of step 7: D-Erythrose 4-phosphate + D-Fructose 6-phosphate <=> Sedoheptulose 7-phosphate + D-Glyceraldehyde 3-phosphate. Reaction R08575 (fsa), as in step 7 of module M00004.
10. From the product of step 8: Sedoheptulose 1,7-bisphosphate <=> Sedoheptulose 7-phosphate. Reaction R01845. No gene is listed for this step.
11. Sedoheptulose 7-phosphate + D-Glyceraldehyde 3-phosphate <=> D-Ribose 5-phosphate + D-Xylulose 5-phosphate. Reaction R01641. No gene is listed for this step.
12. D-Ribose 5-phosphate <=> D-Ribulose 5-phosphate. Reaction R01056 (rpiB), as in step 5 of module M00004.
13. From the product of step 11: D-Xylulose 5-phosphate <=> D-Ribulose 5-phosphate. Reaction R01529 (HP555_06380), as in step 4 of module M00004.
14. D-Ribulose 5-phosphate <=> D-Ribulose 1,5-bisphosphate. Reaction R01523. No gene is listed for this step.

Further reactions
* Propenoyl-CoA <=> Propanoyl-CoA. Propanoyl-CoA + NADP+ <=> Propenoyl-CoA + NADPH + H+ (R00919, EC 1.3.1.-). Catalysed by acrylyl-CoA reductase (NADPH): HP555_06410, HP555_09395.
* Propanoyl-CoA <=> (S)-Methylmalonyl-CoA. ATP + Propanoyl-CoA + HCO3- <=> ADP + Orthophosphate + (S)-Methylmalonyl-CoA (R01859, EC 6.4.1.3). Catalysed by propionyl-CoA carboxylase alpha subunit: HP555_06125; propionyl-CoA carboxylase beta subunit: HP555_06120.
* (S)-Methylmalonyl-CoA <=> (R)-Methylmalonyl-CoA. (R)-Methylmalonyl-CoA <=> (S)-Methylmalonyl-CoA (R02765, EC 5.1.99.1). Catalysed by methylmalonyl-CoA/ethylmalonyl-CoA epimerase: mce (HP555_09545).
* (R)-Methylmalonyl-CoA <=> Succinyl-CoA (R00833, EC 5.4.99.2). Catalysed by methylmalonyl-CoA mutase: scpA (HP555_03635), HP555_03640, scpA (HP555_09540).
* Acetoacetyl-CoA <=> Acetyl-CoA. 2 Acetyl-CoA <=> CoA + Acetoacetyl-CoA (R00238, EC 2.3.1.9). Catalysed by acetyl-CoA C-acetyltransferase: HP555_06870, HP555_10140.
* 2-Hydroxymuconate <=> gamma-Oxalocrotonate (R03966, EC 5.3.2.6). Catalysed by 4-oxalocrotonate tautomerase: HP555_01295, HP555_05825.
* 2-Hydroxy-5-methyl-cis,cis-muconate <=> 2-Oxo-5-methyl-cis-muconate (R05389, EC 5.3.2.6). Catalysed by 4-oxalocrotonate tautomerase: HP555_01295, HP555_05825.
* (2S)-Ethylmalonyl-CoA <=> (2R)-Ethylmalonyl-CoA (R09979, EC 5.1.99.1). Catalysed by methylmalonyl-CoA/ethylmalonyl-CoA epimerase: mce.
* Oxaloacetate + Acetyl-CoA <=> Citrate. Citrate + CoA <=> Acetyl-CoA + H2O + Oxaloacetate (R00351, EC 2.3.3.1, 2.3.3.5). Catalysed by citrate synthase: HP555_06935; 2-methylcitrate synthase: HP555_05930.
* Isocitrate <=> Oxalosuccinate. Isocitrate + NADP+ <=> Oxalosuccinate + NADPH + H+ (R01899, EC 1.1.1.42). Catalysed by isocitrate dehydrogenase: icd.
* Oxalosuccinate <=> 2-Oxoglutarate. Oxalosuccinate <=> 2-Oxoglutarate + CO2 (R00268, EC 1.1.1.42). Catalysed by isocitrate dehydrogenase: icd.
* 2-Oxoglutarate <=> L-Glutamate. L-Glutamate + NADP+ + H2O <=> 2-Oxoglutarate + Ammonia + NADPH + H+ (R00248, EC 1.4.1.13, 1.4.1.4). Catalysed by glutamate dehydrogenase (NADP+): gdhA (HP555_05255); glutamate synthase (NADPH) small chain: HP555_09580, gltA (HP555_10180).
* 5-Oxopentanoate <=> Glutarate. 5-Oxopentanoate + NAD+ + H2O <=> Glutarate + NADH + H+ (R02401, EC 1.2.1.20). Catalysed by succinate-semialdehyde dehydrogenase / glutarate-semialdehyde dehydrogenase: HP555_04365, HP555_08230.
* Glycine <=> L-Serine. 5,10-Methylenetetrahydrofolate + Glycine + H2O <=> Tetrahydrofolate + L-Serine (R00945, EC 2.1.2.1). Catalysed by glycine hydroxymethyltransferase: HP555_07960.
* 2-Phospho-D-glycerate <=> Phosphoenolpyruvate. 2-Phospho-D-glycerate <=> Phosphoenolpyruvate + H2O (R00658, EC 4.2.1.11). Catalysed by enolase 1/2/3: eno (HP555_11915).
* Phenylacetic acid <=> Phenylacetyl-CoA. ATP + Phenylacetic acid + CoA <=> AMP + Diphosphate + Phenylacetyl-CoA (R02539, EC 6.2.1.30). Catalysed by phenylacetate-CoA ligase: HP555_02280, HP555_02310.
* (3S)-3-Hydroxyadipyl-CoA <=> 3-Oxoadipyl-CoA. (3S)-3-Hydroxyadipyl-CoA + NAD+ <=> 3-Oxoadipyl-CoA + NADH + H+ (R06941, EC 1.1.1.157). Catalysed by 3-hydroxybutyryl-CoA dehydrogenase: HP555_06875.
* CO2 <=> Formylmethanofuran. Formylmethanofuran + 2 Oxidized ferredoxin + H2O <=> Methanofuran + 2 Reduced ferredoxin + CO2 + 2 H+ (R03015, EC 1.2.7.12). Catalysed by formylmethanofuran dehydrogenase subunit E: HP555_12155.
* Coenzyme M 7-mercaptoheptanoylthreonine-phosphate heterodisulfide <=> Coenzyme B + Coenzyme M. Coenzyme B + Coenzyme M + 2 Oxidized ferredoxin <=> Coenzyme M 7-mercaptoheptanoylthreonine-phosphate heterodisulfide + 2 Reduced ferredoxin + 2 H+ (R11931, EC 1.8.7.3). Catalysed by heterodisulfide reductase subunit A2: HP555_08880, HP555_09595.
* Coenzyme M 7-mercaptoheptanoylthreonine-phosphate heterodisulfide <=> Coenzyme B + Coenzyme M. Coenzyme B + Coenzyme M + 2 Coenzyme F420 + 2 Reduced ferredoxin + 2 H+ <=> Coenzyme M 7-mercaptoheptanoylthreonine-phosphate heterodisulfide + 2 Reduced coenzyme F420 + 2 Oxidized ferredoxin (R11928, EC 1.8.98.4). Catalysed by heterodisulfide reductase subunit A2: HP555_08880, HP555_09595.
* Coenzyme M 7-mercaptoheptanoylthreonine-phosphate heterodisulfide <=> Coenzyme B + Coenzyme M. Coenzyme B + Coenzyme M + 2 Reduced ferredoxin + 2 H+ <=> Coenzyme M 7-mercaptoheptanoylthreonine-phosphate heterodisulfide + 2 Oxidized ferredoxin + 2 Hydrogen (R11943, EC 1.8.98.5). Catalysed by heterodisulfide reductase subunit A2: HP555_08880, HP555_09595; F420-non-reducing hydrogenase large subunit: HP555_09610; F420-non-reducing hydrogenase iron-sulfur subunit: HP555_09600; F420-non-reducing hydrogenase small subunit: HP555_09605.
* Coenzyme M 7-mercaptoheptanoylthreonine-phosphate heterodisulfide <=> Coenzyme B + Coenzyme M. Coenzyme B + Coenzyme M + 2 Reduced ferredoxin + 2 CO2 + 2 H+ <=> Coenzyme M 7-mercaptoheptanoylthreonine-phosphate heterodisulfide + 2 Oxidized ferredoxin + 2 Formate (R11944, EC 1.8.98.6). Catalysed by heterodisulfide reductase subunit A2: HP555_08880, HP555_09595; F420-non-reducing hydrogenase iron-sulfur subunit: HP555_09600.
* Acetate <=> Acetyl-CoA. ATP + Acetate + CoA <=> AMP + Diphosphate + Acetyl-CoA (R00235, EC 6.2.1.1). Catalysed by acetyl-CoA synthetase: acs (HP555_05595).
* 10-Formyltetrahydrofolate <=> 5,10-Methenyltetrahydrofolate. 5,10-Methenyltetrahydrofolate + H2O <=> 10-Formyltetrahydrofolate + H+ (R01655, EC 3.5.4.9). Catalysed by methylenetetrahydrofolate dehydrogenase (NADP+) / methenyltetrahydrofolate cyclohydrolase: HP555_11195.
* 5,10-Methenyltetrahydrofolate <=> 5,10-Methylenetetrahydrofolate. 5,10-Methylenetetrahydrofolate + NADP+ <=> 5,10-Methenyltetrahydrofolate + NADPH (R01220, EC 1.5.1.5). Catalysed by methylenetetrahydrofolate dehydrogenase (NADP+) / methenyltetrahydrofolate cyclohydrolase: HP555_11195.
* 5,10-Methylenetetrahydrofolate <=> 5-Methyltetrahydrofolate. 5-Methyltetrahydrofolate + NAD+ <=> 5,10-Methylenetetrahydrofolate + NADH + H+ (R07168, EC 1.5.1.54). Catalysed by methylenetetrahydrofolate reductase (NADH): HP555_05020.
* (2R)-3-Sulfolactate <=> 3-Sulfopyruvate. (2R)-3-Sulfolactate + NAD+ <=> 3-Sulfopyruvate + NADH + H+ (R07136, EC 1.1.1.37). Catalysed by malate dehydrogenase: HP555_06810.
* L-Aspartate <=> 4-Phospho-L-aspartate. ATP + L-Aspartate <=> ADP + 4-Phospho-L-aspartate (R00480, EC 2.7.2.4). Catalysed by aspartate kinase: HP555_10525.
* 4-Phospho-L-aspartate <=> L-Aspartate 4-semialdehyde. L-Aspartate 4-semialdehyde + Orthophosphate + NADP+ <=> 4-Phospho-L-aspartate + NADPH + H+ (R02291, EC 1.2.1.11). Catalysed by aspartate-semialdehyde dehydrogenase: asd (HP555_08170).
* D-Fructose 6-phosphate <=> D-Fructose 1,6-bisphosphate. ATP + D-Fructose 6-phosphate <=> ADP + D-Fructose 1,6-bisphosphate (R00756, EC 2.7.1.11). Catalysed by ATP-dependent phosphofructokinase / diphosphate-dependent phosphofructokinase: HP555_00665.
* Adenylyl sulfate <=> 3'-Phosphoadenylyl sulfate. ATP + Adenylyl sulfate <=> ADP + 3'-Phosphoadenylyl sulfate (R00509, EC 2.7.1.25). Catalysed by bifunctional enzyme CysN/CysC: cysC.
* Nitrite <=> Ammonia. Ammonia + 2 H2O + 6 Ferricytochrome c <=> Nitrite + 6 Ferrocytochrome c + 6 H+ (R05712, EC 1.7.2.2). Catalysed by cytochrome c nitrite reductase small subunit: nrfH (HP555_08635).
* (Z)-But-2-ene-1,2,3-tricarboxylate <=> (2S,3R)-3-Hydroxybutane-1,2,3-tricarboxylate. (2S,3R)-3-Hydroxybutane-1,2,3-tricarboxylate <=> (Z)-But-2-ene-1,2,3-tricarboxylate + H2O (R04425, EC 4.2.1.99). Catalysed by aconitate hydratase 2 / 2-methylisocitrate dehydratase: HP555_05180; aconitate hydratase A / 2-methylisocitrate dehydratase: acnA.
* Nitric oxide <=> Nitrous oxide. 2 Nitric oxide + 2 Ferrocytochrome c + 2 H+ <=> Nitrous oxide + 2 Ferricytochrome c + H2O (R00294, EC 1.7.2.5). Catalysed by nitric oxide reductase subunit B: HP555_07055.
* Acetate <=> Acetyl-CoA. ATP + Acetate + CoA <=> ADP + Acetyl-CoA + Orthophosphate (R00229, EC 6.2.1.13). Catalysed by acetate---CoA ligase (ADP-forming): HP555_10285.
* Glycolate <=> Glyoxylate. Glycolate + Oxygen <=> Glyoxylate + Hydrogen peroxide (R00475, EC 1.1.3.15). Catalysed by glycolate dehydrogenase FAD-linked subunit: HP555_00820, HP555_08710; glycolate dehydrogenase iron-sulfur subunit: HP555_00825, HP555_08705.
* Glycolate <=> Glyoxylate. Glycolate + Acceptor <=> Glyoxylate + Reduced acceptor (R00476, EC 1.1.99.14). Catalysed by glycolate dehydrogenase FAD-linked subunit: HP555_00820, HP555_08710; glycolate dehydrogenase iron-sulfur subunit: HP555_00825, HP555_08705.
* Pyruvate <=> Phosphoenolpyruvate. ATP + Pyruvate <=> ADP + Phosphoenolpyruvate (R00200, EC 2.7.1.40). Catalysed by pyruvate kinase: pyk (HP555_00955).
* Succinate semialdehyde <=> Succinate. Succinate semialdehyde + NAD+ + H2O <=> Succinate + NADH + H+ (R00713, EC 1.2.1.16). Catalysed by succinate-semialdehyde dehydrogenase / glutarate-semialdehyde dehydrogenase: HP555_04365, HP555_08230.
* Succinate semialdehyde <=> Succinate. Succinate semialdehyde + NADP+ + H2O <=> Succinate + NADPH + H+ (R00714, EC 1.2.1.16, 1.2.1.79). Catalysed by succinate-semialdehyde dehydrogenase / glutarate-semialdehyde dehydrogenase: HP555_04365, HP555_08230.
* (S)-3-Hydroxybutanoyl-CoA <=> Acetoacetyl-CoA. (S)-3-Hydroxybutanoyl-CoA + NADP+ <=> Acetoacetyl-CoA + NADPH + H+ (R01976, EC 1.1.1.157). Catalysed by 3-hydroxybutyryl-CoA dehydrogenase: HP555_06875.
* Oxaloacetate <=> Phosphoenolpyruvate. GTP + Oxaloacetate <=> GDP + Phosphoenolpyruvate + CO2 (R00431, EC 4.1.1.32). Catalysed by phosphoenolpyruvate carboxykinase (GTP): HP555_04225.
* Oxaloacetate <=> Phosphoenolpyruvate. ITP + Oxaloacetate <=> IDP + Phosphoenolpyruvate + CO2 (R00726, EC 4.1.1.32). Catalysed by phosphoenolpyruvate carboxykinase (GTP): HP555_04225.
* L-Glutamate <=> L-Glutamine. 2 L-Glutamate + NADP+ <=> L-Glutamine + 2-Oxoglutarate + NADPH + H+ (R00114, EC 1.4.1.13). Catalysed by glutamate synthase (NADPH) small chain: HP555_09580, gltA.
* L-Glutamate <=> L-Glutamyl-tRNA(Glu). tRNA(Glu) + L-Glutamate + ATP <=> L-Glutamyl-tRNA(Glu) + Diphosphate + AMP (R05578, EC 6.1.1.17). Catalysed by glutamyl-tRNA synthetase: HP555_00150.
* L-Glutamyl-tRNA(Glu) <=> (S)-4-Amino-5-oxopentanoate. L-Glutamyl-tRNA(Glu) + NADPH + H+ <=> (S)-4-Amino-5-oxopentanoate + tRNA(Glu) + NADP+ (R04109, EC 1.2.1.70). Catalysed by glutamyl-tRNA reductase: HP555_05895.
* (S)-4-Amino-5-oxopentanoate <=> 5-Aminolevulinate. 5-Aminolevulinate <=> (S)-4-Amino-5-oxopentanoate (R02272, EC 5.4.3.8). Catalysed by glutamate-1-semialdehyde 2,1-aminomutase: hemL (HP555_06480).
* 5-Aminolevulinate <=> Porphobilinogen. 2 5-Aminolevulinate <=> Porphobilinogen + 2 H2O (R00036, EC 4.2.1.24). Catalysed by porphobilinogen synthase: hemB (HP555_12840).
* Porphobilinogen <=> Hydroxymethylbilane. 4 Porphobilinogen + H2O <=> Hydroxymethylbilane + 4 Ammonia (R00084, EC 2.5.1.61). Catalysed by hydroxymethylbilane synthase: hemC (HP555_00580).
* Hydroxymethylbilane <=> Uroporphyrinogen III. Hydroxymethylbilane <=> Uroporphyrinogen III + H2O (R03165, EC 4.2.1.75). Catalysed by uroporphyrinogen III methyltransferase / synthase: cobA (HP555_00585).
* Uroporphyrinogen III <=> Precorrin 2. 2 S-Adenosyl-L-methionine + Uroporphyrinogen III <=> 2 S-Adenosyl-L-homocysteine + Precorrin 2 (R03194, EC 2.1.1.107). Catalysed by uroporphyrinogen III methyltransferase / synthase: cobA.
* 3-Phospho-D-glycerate <=> 3-Phosphonooxypyruvate. 3-Phospho-D-glycerate + NAD+ <=> 3-Phosphonooxypyruvate + NADH + H+ (R01513, EC 1.1.1.95). Catalysed by D-3-phosphoglycerate dehydrogenase / 2-oxoglutarate reductase: HP555_12960.
* D-Fructose 6-phosphate <=> D-Fructose 1,6-bisphosphate. Diphosphate + D-Fructose 6-phosphate <=> Orthophosphate + D-Fructose 1,6-bisphosphate (R00764, EC 2.7.1.90). Catalysed by ATP-dependent phosphofructokinase / diphosphate-dependent phosphofructokinase: HP555_00665.
* D-Ribose 5-phosphate <=> 5-Phospho-alpha-D-ribose 1-diphosphate. ATP + D-Ribose 5-phosphate <=> AMP + 5-Phospho-alpha-D-ribose 1-diphosphate (R01049, EC 2.7.6.1). Catalysed by ribose-phosphate pyrophosphokinase: HP555_00130, prs (HP555_08165).
* L-Serine <=> O-Acetyl-L-serine. L-Serine + Acetyl-CoA <=> O-Acetyl-L-serine + CoA (R00586, EC 2.3.1.30). Catalysed by serine O-acetyltransferase: HP555_01895, HP555_03355.
* Hydrogen sulfide + O-Acetyl-L-serine <=> Acetate + L-Cysteine. O-Acetyl-L-serine + Hydrogen sulfide <=> L-Cysteine + Acetate (R00897, EC 2.5.1.47). Catalysed by cysteine synthase: cysK (HP555_03360).
* L-Serine <=> 5,10-Methylenetetrahydromethanopterin. L-Serine + 5,6,7,8-Tetrahydromethanopterin <=> 5,10-Methylenetetrahydromethanopterin + Glycine + H2O (R09099, EC 2.1.2.1). Catalysed by glycine hydroxymethyltransferase: HP555_07960.
* 2-Phospho-D-glycerate <=> 3-Phospho-D-glycerate (R01518, EC 5.4.2.12). Catalysed by 2,3-bisphosphoglycerate-independent phosphoglycerate mutase: HP555_08020; 2,3-bisphosphoglycerate-independent phosphoglycerate mutase: HP555_00555.
* alpha-D-Glucose 6-phosphate <=> beta-D-Fructose 6-phosphate (R02740, EC 5.3.1.9). Catalysed by glucose-6-phosphate isomerase: HP555_06385.
* 4-Hydroxybenzoate <=> Phenol. 4-Hydroxybenzoate <=> Phenol + CO2 (R01238, EC 4.1.1.61). Catalysed by flavin prenyltransferase: HP555_10445; 4-hydroxybenzoate decarboxylase subunit C: HP555_06525.
* Formate <=> CO2. Formate + NAD+ <=> H+ + CO2 + NADH (R00519, EC 1.17.1.9). Catalysed by formate dehydrogenase major subunit: HP555_10175, fdnG (HP555_12430); formate dehydrogenase iron-sulfur subunit: fdxH (HP555_12435); formate dehydrogenase subunit gamma: HP555_12440.
* Formylmethanofuran <=> Formate. Formylmethanofuran + H2O <=> Formate + Methanofuran (R08060, EC 1.2.7.12). Catalysed by formylmethanofuran dehydrogenase subunit E: HP555_12155.
* Coenzyme F420 <=> Reduced coenzyme F420. Coenzyme F420 + Hydrogen <=> Reduced coenzyme F420 (R03025, EC 1.12.98.1). Catalysed by coenzyme F420 hydrogenase subunit delta: HP555_09585.
* L-Aspartate 4-semialdehyde <=> (2S,4S)-4-Hydroxy-2,3,4,5-tetrahydrodipicolinate. L-Aspartate 4-semialdehyde + Pyruvate <=> (2S,4S)-4-Hydroxy-2,3,4,5-tetrahydrodipicolinate + H2O (R10147, EC 4.3.3.7). Catalysed by 4-hydroxy-tetrahydrodipicolinate synthase: HP555_02645.
* Ammonia <=> L-Glutamine. ATP + L-Glutamate + Ammonia <=> ADP + Orthophosphate + L-Glutamine (R00253, EC 6.3.1.2). Catalysed by glutamine synthetase: glnA (HP555_02425).
* Dimethyl sulfide <=> Dimethyl sulfoxide. Dimethyl sulfide + Menaquinone + H2O <=> Dimethyl sulfoxide + Menaquinol (R09501, EC 1.8.5.3). Catalysed by anaerobic dimethyl sulfoxide reductase subunit A: HP555_11210; anaerobic dimethyl sulfoxide reductase subunit B: dmsB (HP555_11220); anaerobic dimethyl sulfoxide reductase subunit C: HP555_11215.
* Acrylic acid <=> Propenoyl-CoA. Acetyl-CoA + Acrylic acid <=> Acetate + Propenoyl-CoA (R05509, EC 2.8.3.12). Catalysed by glutaconate CoA-transferase, subunit A: HP555_09565, HP555_10155; glutaconate CoA-transferase, subunit B: HP555_09570, HP555_10160.
* 3'-Phosphoadenylyl sulfate <=> Adenylyl sulfate. 3'-Phosphoadenylyl sulfate + H2O <=> Adenylyl sulfate + Orthophosphate (R00508, EC 3.1.3.7). Catalysed by bifunctional oligoribonuclease and PAP phosphatase NrnA: HP555_06280.
* Thiosulfate <=> Hydrogen sulfide. Thiosulfate + Menaquinol <=> Sulfite + Hydrogen sulfide + Menaquinone (R10149, EC 1.8.5.5). Catalysed by thiosulfate reductase / polysulfide reductase chain A: HP555_09720, HP555_14005.
* Thiosulfate <=> Tetrathionate. Tetrathionate + 2 e- <=> 2 Thiosulfate (R10150). Catalysed by tetrathionate reductase subunit B: HP555_14010.
* D-Glucose 1-phosphate <=> UDP-glucose. UTP + D-Glucose 1-phosphate <=> Diphosphate + UDP-glucose (R00289, EC 2.7.7.9). Catalysed by UTP--glucose-1-phosphate uridylyltransferase: galU (HP555_10635).
* UDP-glucose <=> UDP-glucuronate. UDP-glucose + H2O + 2 NAD+ <=> UDP-glucuronate + 2 NADH + 2 H+ (R00286, EC 1.1.1.22). Catalysed by UDPglucose 6-dehydrogenase: HP555_11900.
* Trithionate <=> HSO3-. Trithionate + HO- + NAD+ + 2 H2O <=> 3 HSO3- + NADH + H+ (R00295, EC 1.8.1.22). Catalysed by dissimilatory sulfite reductase alpha subunit: dsrA; dissimilatory sulfite reductase beta subunit: dsrB.
* Ethanol <=> Acetaldehyde. Ethanol + NADP+ <=> Acetaldehyde + NADPH + H+ (R00746, EC 1.1.1.2). Catalysed by alcohol dehydrogenase (NADP+): HP555_03970.
* D-Fructose 1-phosphate <=> Glycerone phosphate. D-Fructose 1-phosphate <=> Glycerone phosphate + D-Glyceraldehyde (R02568, EC 4.1.2.13). Catalysed by fructose-bisphosphate aldolase, class II: HP555_00055.
* beta-D-Glucose <=> beta-D-Glucose 6-phosphate. ATP + beta-D-Glucose <=> ADP + beta-D-Glucose 6-phosphate (R01600, EC 2.7.1.2). Catalysed by glucokinase: HP555_01045.
* alpha-D-Glucose <=> alpha-D-Glucose 6-phosphate. ATP + alpha-D-Glucose <=> ADP + alpha-D-Glucose 6-phosphate (R01786, EC 2.7.1.2). Catalysed by glucokinase: HP555_01045.
* Butanoyl-CoA <=> Crotonoyl-CoA. Butanoyl-CoA + FAD <=> FADH2 + Crotonoyl-CoA (R01175, EC 1.3.8.1). Catalysed by butyryl-CoA dehydrogenase: HP555_06885.
* Benzoyl phosphate <=> Benzoate. Benzoyl phosphate + H2O <=> Benzoate + Orthophosphate (R01421, EC 3.6.1.7). Catalysed by acylphosphatase: HP555_05835.
* Pyridoxamine <=> Pyridoxal. Pyridoxamine + H2O + Oxygen <=> Pyridoxal + Ammonia + Hydrogen peroxide (R01710, EC 1.4.3.5). Catalysed by pyridoxamine 5'-phosphate oxidase: pdxH (HP555_08720).
* Pyridoxine <=> Pyridoxal. Pyridoxine + Oxygen <=> Pyridoxal + Hydrogen peroxide (R01711, EC 1.4.3.5). Catalysed by pyridoxamine 5'-phosphate oxidase: pdxH.
* O-Phospho-L-homoserine <=> L-Threonine. O-Phospho-L-homoserine + H2O <=> L-Threonine + Orthophosphate (R01466, EC 4.2.3.1). Catalysed by threonine synthase: HP555_08025.
* L-Homoserine <=> L-Aspartate 4-semialdehyde. L-Homoserine + NAD+ <=> L-Aspartate 4-semialdehyde + NADH + H+ (R01773, EC 1.1.1.3). Catalysed by homoserine dehydrogenase: HP555_00560.
* L-Homoserine <=> L-Aspartate 4-semialdehyde. L-Homoserine + NADP+ <=> L-Aspartate 4-semialdehyde + NADPH + H+ (R01775, EC 1.1.1.3). Catalysed by homoserine dehydrogenase: HP555_00560.
* L-Homoserine <=> O-Succinyl-L-homoserine. Succinyl-CoA + L-Homoserine <=> CoA + O-Succinyl-L-homoserine (R01777, EC 2.3.1.46). Catalysed by homoserine O-acetyltransferase/O-succinyltransferase: HP555_03345.
* 6-Hydroxyhexanoic acid <=> Adipate semialdehyde. 6-Hydroxyhexanoic acid + NADP+ <=> Adipate semialdehyde + NADPH + H+ (R05231, EC 1.1.1.2). Catalysed by alcohol dehydrogenase (NADP+): HP555_03970.
* LL-2,6-Diaminoheptanedioate <=> meso-2,6-Diaminoheptanedioate (R02735, EC 5.1.1.7). Catalysed by diaminopimelate epimerase: HP555_02650.
* meso-2,6-Diaminoheptanedioate <=> L-Lysine. meso-2,6-Diaminoheptanedioate <=> L-Lysine + CO2 (R00451, EC 4.1.1.20). Catalysed by diaminopimelate decarboxylase: HP555_12635.
* L-Fuculose 1-phosphate <=> (S)-Lactaldehyde + Glycerone phosphate. L-Fuculose 1-phosphate <=> Glycerone phosphate + (S)-Lactaldehyde (R02262, EC 4.1.2.17). Catalysed by L-fuculose-phosphate aldolase: HP555_00185.
* 2-Carboxy-2,5-dihydro-5-oxofuran-2-acetate <=> 2-Oxo-2,3-dihydrofuran-5-acetate. 2-Carboxy-2,5-dihydro-5-oxofuran-2-acetate <=> 2-Oxo-2,3-dihydrofuran-5-acetate + CO2 (R03470, EC 4.1.1.44). Catalysed by 4-carboxymuconolactone decarboxylase: HP555_01795, HP555_10020.
* D-Allose 6-phosphate <=> D-Allulose 6-phosphate (R09030, EC 5.3.1.6). Catalysed by ribose 5-phosphate isomerase B: rpiB.
* 3-Hydroxy-3-(4-methylpent-3-en-1-yl)glutaryl-CoA <=> 7-Methyl-3-oxo-6-octenoyl-CoA. 3-Hydroxy-3-(4-methylpent-3-en-1-yl)glutaryl-CoA <=> 7-Methyl-3-oxo-6-octenoyl-CoA + Acetate (R08090, EC 4.1.3.4). Catalysed by hydroxymethylglutaryl-CoA lyase: HP555_00840.
* O-Phospho-L-serine <=> 3-Phosphonooxypyruvate. O-Phospho-L-serine + 2-Oxoglutarate <=> 3-Phosphonooxypyruvate + L-Glutamate (R04173, EC 2.6.1.52). Catalysed by phosphoserine aminotransferase: serC (HP555_10535).
* 2,3,4,5-Tetrahydrodipicolinate <=> (2S,4S)-4-Hydroxy-2,3,4,5-tetrahydrodipicolinate. 2,3,4,5-Tetrahydrodipicolinate + NAD+ + H2O <=> (2S,4S)-4-Hydroxy-2,3,4,5-tetrahydrodipicolinate + NADH + H+ (R04198, EC 1.17.1.8). Catalysed by 4-hydroxy-tetrahydrodipicolinate reductase: HP555_02640.
* 2,3,4,5-Tetrahydrodipicolinate <=> (2S,4S)-4-Hydroxy-2,3,4,5-tetrahydrodipicolinate. 2,3,4,5-Tetrahydrodipicolinate + NADP+ + H2O <=> (2S,4S)-4-Hydroxy-2,3,4,5-tetrahydrodipicolinate + NADPH + H+ (R04199, EC 1.17.1.8). Catalysed by 4-hydroxy-tetrahydrodipicolinate reductase: HP555_02640.
* N-Succinyl-LL-2,6-diaminoheptanedioate <=> N-Succinyl-2-L-amino-6-oxoheptanedioate. N-Succinyl-LL-2,6-diaminoheptanedioate + 2-Oxoglutarate <=> N-Succinyl-2-L-amino-6-oxoheptanedioate + L-Glutamate (R04475, EC 2.6.1.17). Catalysed by acetylornithine/N-succinyldiaminopimelate aminotransferase: HP555_02680.
* Trinitrotoluene <=> 4-Hydroxylamino-2,6-dinitrotoluene. Trinitrotoluene + 2 NADPH + 2 H+ <=> 4-Hydroxylamino-2,6-dinitrotoluene + 2 NADP+ + H2O (R08014, EC 1.-.-.-). Catalysed by N-ethylmaleimide reductase: HP555_11310.
* 2,4-Diamino-6-nitrotoluene <=> 2,4-Diamino-6-hydroxylaminotoluene (R08034, EC 1.12.99.6). Catalysed by hydrogenase large subunit: HP555_00990; hydrogenase small subunit: HP555_01000.
* 2,4-Diamino-6-hydroxylaminotoluene <=> 2,4,6-Triaminotoluene (R08035, EC 1.8.1.22). Catalysed by dissimilatory sulfite reductase alpha subunit: dsrA; dissimilatory sulfite reductase beta subunit: dsrB.
* Trinitrotoluene <=> 4-Hydroxylamino-2,6-dinitrotoluene. Trinitrotoluene + 2 NADH + 2 H+ <=> 4-Hydroxylamino-2,6-dinitrotoluene + 2 NAD+ + H2O (R08017, EC 1.-.-.-). Catalysed by N-ethylmaleimide reductase: HP555_11310.
* Trinitrotoluene <=> 2-Hydroxylamino-4,6-dinitrotoluene. Trinitrotoluene + 2 NADH + 2 H+ <=> 2-Hydroxylamino-4,6-dinitrotoluene + 2 NAD+ + H2O (R08042, EC 1.-.-.-). Catalysed by N-ethylmaleimide reductase: HP555_11310.

Modules complete in this genome
* Pentose phosphate pathway, oxidative phase, glucose-6P => ribulose-5P (M00006)
* Phosphate acetyltransferase-acetate kinase pathway, acetyl-CoA => acetate (M00579)
* Dissimilatory sulfate reduction, sulfate => H2S (M00596)
* CAM (Crassulacean acid metabolism), light (M00169)

Related pathways
* Glycolysis / Gluconeogenesis; Citrate cycle (TCA cycle); Pentose phosphate pathway; Fructose and mannose metabolism; Ascorbate and aldarate metabolism; Purine metabolism; Glycine, serine and threonine metabolism; Lysine biosynthesis; Lysine degradation; Tyrosine metabolism; Phenylalanine metabolism; Benzoate degradation; Inositol phosphate metabolism; Pyruvate metabolism; Chloroalkane and chloroalkene degradation; Naphthalene degradation; Aminobenzoate degradation; Glyoxylate and dicarboxylate metabolism; Nitrotoluene degradation; Methane metabolism; Carbon fixation by Calvin cycle; Other carbon fixation pathways; Vitamin B6 metabolism; Nicotinate and nicotinamide metabolism; Nitrogen metabolism; Sulfur metabolism
